Lreu_ca_gp_0531 (Lactobacillus_reuteri_MM41A_GEM): Arginine and proline metabolism
Organism: Limosilactobacillus reuteri
19 reactions and 12 genes.
The model file names no subsystems; reactions are grouped by the subsystem or pathway that their identifiers have in BiGG, VMH, KEGG or MetaCyc, so a group may be only a fragment of its pathway.

1. 4-aminobutyrate transaminase (ABTA), EC 2.6.1.19
   4-Aminobutanoate + 2-Oxoglutarate -> L-Glutamate + Succinic semialdehyde  (cytosol)
   Genes: G_MBLCLPDI_00215

2. Glutamate 5-kinase (GLU5K), EC 2.7.2.11
   ATP + L-Glutamate -> ADP + L-Glutamate 5-phosphate  (cytosol)
   Genes: G_MBLCLPDI_00376

3. Glutamate-5-semialdehyde dehydrogenase (G5SD), EC 1.2.1.41
   L-Glutamate 5-phosphate + H+ + Nicotinamide adenine dinucleotide phosphate - reduced -> L-Glutamate 5-semialdehyde + Nicotinamide adenine dinucleotide phosphate + Phosphate  (cytosol)
   Genes: G_MBLCLPDI_00375

4. L-glutamate 5-semialdehyde dehydratase (spontaneous) (G5SADs)
   L-Glutamate 5-semialdehyde -> 1-Pyrroline-5-carboxylate + H2O + H+  (cytosol)
   Genes: unknown gene

5. Pyrroline-5-carboxylate reductase (P5CR), EC 1.5.1.2
   1-Pyrroline-5-carboxylate + 2 H+ + Nicotinamide adenine dinucleotide phosphate - reduced -> Nicotinamide adenine dinucleotide phosphate + L-Proline  (cytosol)
   Genes: G_MBLCLPDI_00035 or G_MBLCLPDI_00374

6. Pyrroline-5-carboxylate reductase(nadh) (P5CRx), EC 1.5.1.2, 1.5.99.8
   1-Pyrroline-5-carboxylate + 2 H+ + Nicotinamide adenine dinucleotide - reduced -> Nicotinamide adenine dinucleotide + L-Proline  (cytosol)
   Genes: G_MBLCLPDI_00374

7. Succinate-semialdehyde dehydrogenase (NAD) (SSALx), EC 1.2.1.16, 1.2.1.24
   H2O + Nicotinamide adenine dinucleotide + Succinic semialdehyde -> 2 H+ + Nicotinamide adenine dinucleotide - reduced + Succinate  (cytosol)
   Genes: G_MBLCLPDI_00036

8. Succinate-semialdehyde dehydrogenase (NADP) (SSALy), EC 1.2.1.16, 1.2.1.79
   H2O + Nicotinamide adenine dinucleotide phosphate + Succinic semialdehyde -> 2 H+ + Nicotinamide adenine dinucleotide phosphate - reduced + Succinate  (cytosol)
   Genes: G_MBLCLPDI_00036

9. Adenosylmethionine decarboxylase (ADMDC), EC 4.1.1.50
   S-Adenosyl-L-methionine + H+ -> S-Adenosylmethioninamine + CO2  (cytosol)

10. Spermidine synthase (SPMS), EC 2.5.1.16
   S-Adenosylmethioninamine + Putrescine -> 5-Methylthioadenosine + H+ + Spermidine  (cytosol)

11. 5  methylthioadenosine phosphorylase (MTAP), EC 2.4.2.28
   5-Methylthioadenosine + Phosphate -> 5-Methylthio-5-deoxy-D-ribose 1-phosphate + Adenine  (cytosol)

12. 5-methylthioribose-1-phosphate isomerase (MTRI), EC 5.3.1.23
   5-Methylthio-5-deoxy-D-ribose 1-phosphate <-> 5-Methylthio-5-deoxy-D-ribulose 1-phosphate  (cytosol)

13. 5-Methylthio-5-deoxy-D-ribulose 1-phosphate dehydratase (MDRPD), EC 4.2.1.109
   5-Methylthio-5-deoxy-D-ribulose 1-phosphate -> 2,3-diketo-5-methylthio-1-phosphopentane + H2O  (cytosol)

14. 2,3-diketo-5-methylthio-1-phosphopentane degradation reaction (DKMPPD3)
   2,3-diketo-5-methylthio-1-phosphopentane + 3 H2O + 2 Nicotinamide adenine dinucleotide -> 2-keto-4-methylthiobutyrate + Formate + 4 H+ + 2 Nicotinamide adenine dinucleotide - reduced + Phosphate  (cytosol)

15. Carbamoyl-phosphate synthase (glutamine-hydrolysing) (CBPS), EC 6.3.5.5
   2 ATP + L-Glutamine + H2O + Bicarbonate -> 2 ADP + Carbamoyl phosphate + L-Glutamate + 2 H+ + Phosphate  (cytosol)
   Genes: G_MBLCLPDI_01018 or (G_MBLCLPDI_00090 and G_MBLCLPDI_00091)

16. Ornithine carbamoyltransferase (OCBT), EC 2.1.3.3
   Carbamoyl phosphate + Ornithine <-> L-Citrulline + H+ + Phosphate  (cytosol)
   Genes: G_MBLCLPDI_00468

17. Argininosuccinate synthase (ARGSS), EC 6.3.4.5
   L-Aspartate + ATP + L-Citrulline -> AMP + N(omega)-(L-Arginino)succinate + H+ + Diphosphate  (cytosol)
   Genes: G_MBLCLPDI_00819

18. Argininosuccinate lyase (ARGSL), EC 4.3.2.1
   N(omega)-(L-Arginino)succinate <-> L-Arginine + Fumarate  (cytosol)
   Genes: G_MBLCLPDI_00820

19. Putrescine Transaminase (PTRCTA), EC 2.6.1.29, 2.6.1.82
   2-Oxoglutarate + Putrescine -> 4-Aminobutanal + L-Glutamate  (cytosol)

Genes: G_MBLCLPDI_00215, G_MBLCLPDI_00820, G_MBLCLPDI_00819, G_MBLCLPDI_01018, G_MBLCLPDI_00090, G_MBLCLPDI_00091, G_MBLCLPDI_00375, G_MBLCLPDI_00376, G_MBLCLPDI_00468, G_MBLCLPDI_00035, G_MBLCLPDI_00374, G_MBLCLPDI_00036